minNW_allOutput (diCenzo-GC/Tn-Core): Pyrimidine metabolism
Organism: an organism or community that the file does not name
19 reactions and 17 genes.
The model file names no subsystems; reactions are grouped by the subsystem or pathway that their identifiers have in BiGG, VMH, KEGG or MetaCyc, so a group may be only a fragment of its pathway.

1. Carbamoyl-phosphate:L-aspartate carbamoyltransferase, EC 2.1.3.2
   L-Aspartate + Carbamoylphosphate -> 2 H+ + Phosphate + N-Carbamoyl-L-aspartate  (cytosol)
   Genes: smc01360
   Note: PROTEIN_ASSOCIATION:pyrB;KEGG_RID:R01397;PROTEIN_CLASS:2.1.3.2

2. (S)-Dihydroorotate amidohydrolase, EC 3.5.2.3
   H2O + S-Dihydroorotate <-> H+ + N-Carbamoyl-L-aspartate  (cytosol)
   Genes: smc01361 or smc02166
   Note: PROTEIN_ASSOCIATION:(smc01361 or pyrC);KEGG_RID:R01993;PROTEIN_CLASS:3.5.2.3

3. ATP:nucleoside-diphosphate phosphatransferase, EC 2.7.4.6
   ATP + UDP <-> ADP + UTP  (cytosol)
   Genes: smc00595
   Note: PROTEIN_ASSOCIATION:ndk;KEGG_RID:R00156;PROTEIN_CLASS:2.7.4.6

4. UTP:ammonia ligase(ADP-forming), EC 6.3.4.2
   ATP + NH3 + UTP <-> 2 H+ + ADP + Phosphate + CTP  (cytosol)
   Genes: smc01025
   Note: PROTEIN_ASSOCIATION:pyrG;KEGG_RID:R00571;PROTEIN_CLASS:6.3.4.2

5. ATP:nucleoside-diphosphate phosphatransferase, EC 2.7.4.6
   ATP + CDP <-> ADP + CTP  (cytosol)
   Genes: smc00595
   Note: PROTEIN_ASSOCIATION:ndk;KEGG_RID:R00570;PROTEIN_CLASS:2.7.4.6

6. (S)-Dihydroorotate:oxygen oxidoreductase, EC 1.3.3.1, 1.3.98.1
   O2 + S-Dihydroorotate -> H2O2 + Orotate  (cytosol)
   Genes: smc02245
   Note: PROTEIN_ASSOCIATION:pyrD;KEGG_RID:R01867;PROTEIN_CLASS:1.3.99.11

7. Orotidine-5'-phosphate:pyrophosphate phosphoribosyltransferase, EC 2.4.2.10
   PRPP + Orotate -> PPi + Orotidylic acid  (cytosol)
   Genes: smc02165
   Note: PROTEIN_ASSOCIATION:pyrE;KEGG_RID:R01870;PROTEIN_CLASS:2.4.2.10

8. Orotidine-5'-phosphate carboxy-lyase, EC 4.1.1.23
   H+ + Orotidylic acid -> CO2 + UMP  (cytosol)
   Genes: smc00412
   Note: PROTEIN_ASSOCIATION:pyrF;KEGG_RID:R00965;PROTEIN_CLASS:4.1.1.23

9. UMP:pyrophosphate phosphoribosyltransferase, EC 2.4.2.9
   PPi + UMP <-> Uracil + PRPP  (cytosol)
   Genes: smc04121
   Note: PROTEIN_ASSOCIATION:upp;KEGG_RID:R00966;PROTEIN_CLASS:2.4.2.9

10. ATP:nucleoside-phosphate phosphotransferase, EC 2.7.4.14, 2.7.4.22, 2.7.4.4
   ATP + UMP <-> ADP + UDP  (cytosol)
   Genes: smc02099
   Note: PROTEIN_ASSOCIATION:pyrH;KEGG_RID:R00158;PROTEIN_CLASS:2.7.4.14

11. ATP:CMP phosphotransferase, EC 2.7.4.14, 2.7.4.25
   ATP + CMP <-> ADP + CDP  (cytosol)
   Genes: smc00334
   Note: PROTEIN_ASSOCIATION:cmk;KEGG_RID:R00512;PROTEIN_CLASS:2.7.4.14

12. Ribonucleotide reductase: CDP, EC 1.17.4.1
   trdrd + CDP -> H2O + trdox + dCDP  (cytosol)
   Genes: smc01237
   Note: PROTEIN_ASSOCIATION:nrdJ;PROTEIN_CLASS:1.17.4.1

13. ATP:nucleoside-diphosphate phosphatransferase, EC 2.7.4.6
   ATP + dCDP <-> ADP + dCTP  (cytosol)
   Genes: smc00595
   Note: PROTEIN_ASSOCIATION:ndk;KEGG_RID:R02326;PROTEIN_CLASS:2.7.4.6

14. TRDR, EC 1.6.4.5, 1.8.1.9
   H+ + trdox + NADPH <-> trdrd + NADP  (cytosol)
   Genes: smc01224 or sma1890 or smc01159
   Note: PROTEIN_ASSOCIATION:(trxB or sma1890 or smc01159);KEGG_RID:R02016;PROTEIN_CLASS:1.8.1.9

15. Ribonucleotide reductase: UDP, EC 1.17.4.1
   trdrd + UDP -> H2O + trdox + dUDP  (cytosol)
   Genes: smc01237
   Note: PROTEIN_ASSOCIATION:nrdJ;PROTEIN_CLASS:1.17.4.1

16. ATP:dTMP phosphotransferase, EC 2.7.4.4, 2.7.4.9
   ATP + dUMP <-> ADP + dUDP  (cytosol)
   Genes: smc02099
   Note: PROTEIN_ASSOCIATION:pyrH;KEGG_RID:R02098;PROTEIN_CLASS:2.7.4.9

17. 5,10-Methylenetetrahydrofolate:dUMP C-methyltransferase, EC 2.1.1.45
   dUMP + 5-10-Methylenetetrahydrofolate -> dTMP + Dihydrofolate  (cytosol)
   Genes: smc01444
   Note: PROTEIN_ASSOCIATION:thyA;KEGG_RID:R02101;PROTEIN_CLASS:2.1.1.45

18. ATP:dTMP phosphotransferase, EC 2.7.4.12, 2.7.4.13, 2.7.4.9
   ATP + dTMP <-> ADP + dTDP  (cytosol)
   Genes: smc01189
   Note: PROTEIN_ASSOCIATION:tmk;KEGG_RID:R02094;PROTEIN_CLASS:2.7.4.9

19. ATP:nucleoside-diphosphate phosphatransferase, EC 2.7.4.6
   ATP + dTDP <-> ADP + TTP  (cytosol)
   Genes: smc00595
   Note: PROTEIN_ASSOCIATION:ndk;KEGG_RID:R02093;PROTEIN_CLASS:2.7.4.6

Genes: smc01360, smc00412, smc00595, smc01025, smc04121, smc02245, smc01189, smc00334, smc01444, smc01361, smc02166, smc02099, smc01224, sma1890, smc01159, smc02165, smc01237